One subsystem of Generated by homology with MetaCyc database (JunGeng/Microbiota-D3), a genome-scale metabolic model of Dorea longicatena DSM 13814: 3 reactions and 3 genes.

1. homoserine O-succinyltransferase, EC 2.3.1.46
   L-homoserine + succinyl-CoA → CoA + O-succinyl-L-homoserine  (system)
   Genes: metA

2. cystathionine gamma-synthase;cystathionine gamma-lyase;O-succinylhomoserine(thiol)-lyase, EC 2.5.1.48
   L-cysteine + O-succinyl-L-homoserine ⇌ L-cystathionine + H+ + succinate  (system)
   Genes: NQ508_RS11160

3. cob(I)alamin-dependent methionine synthase, EC 2.1.1.13
   5-METHYL-THF-GLU-N + L-homocysteine → L-methionine + H4PteGlun  (system)
   Genes: NQ508_RS07525

Subsystem: L-methionine biosynthesis I